Lactobacillus brevis BSO 464 (Tjmoutinho/Lactobacillus): Reactions with no subsystem (part 2 of 2)
Organism: Levilactobacillus brevis BSO 464
287 reactions and 219 genes.

- D-glucose-6-phosphate <=> D-fructose-6-phosphate in the cytosol. D-glucose-6-phosphate aldose-ketose-isomerase (EC 5.3.1.9), encoded by 1334191_._3_._peg_._283.
- H2O + alpha-Methyl-D-glucoside <=> D-Glucose + Methanol in the cytosol. beta-glucosidase (methyl-alpha-D-glucoside) (EC 3.2.1.21), encoded by 1334191_._3_._peg_._1710 or 1334191_._3_._peg_._1977 or 1334191_._3_._peg_._1978.
- H2O + beta-Methylglucoside <=> D-Glucose + Methanol in the cytosol. beta-glucosidase (EC 3.2.1.21), encoded by 1334191_._3_._peg_._1710 or 1334191_._3_._peg_._1977 or 1334191_._3_._peg_._1978.
- H2O + GA1 <=> Galactose + GA2 in the cytosol. Gal-beta1->3GalNAc-beta1->4Gal-beta1->4Glc-beta1->1'Cer galactohydrolase (EC 3.2.1.23), encoded by 1334191_._3_._peg_._1708.
- H2O + GM2 <=> Neu5Ac + GA2 in the cytosol. rxn06752 (EC 3.2.1.18), encoded by 1334191_._3_._peg_._1710 or 1334191_._3_._peg_._1977 or 1334191_._3_._peg_._1978.
- Neu5Ac + LacCer <=> H2O + GM3 in the cytosol. rxn06394 (EC 3.2.1.18), encoded by 1334191_._3_._peg_._1710 or 1334191_._3_._peg_._1977 or 1334191_._3_._peg_._1978.
- H2O + GT1b <=> Neu5Ac + GD1b in the cytosol. rxn03467 (EC 3.2.1.18), encoded by 1334191_._3_._peg_._1710 or 1334191_._3_._peg_._1977 or 1334191_._3_._peg_._1978.
- Neu5Ac + GM1 <=> H2O + GD1a in the cytosol. rxn06760 (EC 3.2.1.18), encoded by 1334191_._3_._peg_._1710 or 1334191_._3_._peg_._1977 or 1334191_._3_._peg_._1978.
- CMP-N-acetylneuraminate + GD1a <=> CMP + H+ + GT1b in the cytosol. rxn03185 (EC 2.4.99.8), encoded by 1334191_._3_._peg_._554.
- CMP-N-acetylneuraminate + GM1 <=> CMP + H+ + GD1b in the cytosol. rxn06759 (EC 2.4.99.8), encoded by 1334191_._3_._peg_._554.
- ATP + Nucleoside phosphate <=> ADP + NDP in the cytosol. ATP:nucleoside-phosphate phosphotransferase (EC 2.7.4.4), encoded by 1334191_._3_._peg_._561.
- ATP + 1,2-Diacyl-sn-glycerol ditetradec-7-enoyl <=> ADP + 1,2-ditetradec-7-enoyl-sn-glycerol 3-phosphate in the cytosol. diacylglycerol kinase (n-C14:1) (EC 2.7.1.107), encoded by 1334191_._3_._peg_._782.
- CTP + 1,2-ditetradec-7-enoyl-sn-glycerol 3-phosphate <=> PPi + H+ + CDP-1,2-ditetradec-7-enoylglycerol in the cytosol. CDP-diacylglycerol synthetase (n-C14:1) (EC 2.7.7.41), encoded by 1334191_._3_._peg_._839.
- NADH + H+ + Menaquinone 8 => NAD + Menaquinol 8 in the cytosol. NADH dehydrogenase (menaquinone-8 & 0 protons) (EC 1.6.5.3), encoded by 1334191_._3_._peg_._1624.
- NADH + H+ + 2-Demethylmenaquinone 8 => NAD + 2-Demethylmenaquinol 8 in the cytosol. quinone reductase (EC 1.6.5.2, 1.6.5.3), encoded by 1334191_._3_._peg_._1624.
- ATP + Volemulose <=> ADP + Sedoheptulose 1-phosphate in the cytosol. ATP:sedoheptulose 1-phosphotransferase (EC 2.7.1.3), encoded by 1334191_._3_._peg_._1265.
- NADH + 2 H+ + Riboflavin <=> NAD + Reduced riboflavin in the cytosol. reduced-riboflavin:NAD+ oxidoreductase (EC 1.5.1.30, 1.5.1.41), encoded by 1334191_._3_._peg_._551.
- H+ + ALCTT => CO2 + ACTN in the cytosol. 2-Acetolactate carboxy-lyase (EC 4.1.1.5), encoded by 1334191_._3_._peg_._1426.
- NAD + TTP <=> NADP + H+ + dTDP in the cytosol. NAD kinase (dTTP) (EC 2.7.1.23), encoded by 1334191_._3_._peg_._974.
- H2O + gly-pro-L => Glycine + L-Proline in the cytosol. methionyl aminopeptidase, encoded by (1334191_._3_._peg_._1939 or 1334191_._3_._peg_._2030) or 1334191_._3_._peg_._547.
- L-Lactate + Ubiquinone-8 => Pyruvate + Ubiquinol-8 in the cytosol. lactate oxidation (EC 1.1.2.3), encoded by 1334191_._3_._peg_._1899 or 1334191_._3_._peg_._904.
- TPP + ALCTT <=> Pyruvate + 2-Hydroxyethyl-ThPP in the cytosol. 2-Acetolactate pyruvate-lyase (carboxylating) (EC 2.2.1.6), encoded by 1334191_._3_._peg_._1427.
- ATP + 1,2-Diisopentadecanoyl-sn-glycerol <=> ADP + 1,2-diisopentadecanoyl-sn-glycerol 3-phosphate in the cytosol. isopentadecanoyl-Diacylglycerol kinase (EC 2.7.1.107), encoded by 1334191_._3_._peg_._782.
- CTP + 1,2-diisopentadecanoyl-sn-glycerol 3-phosphate <=> PPi + H+ + CDP-1,2-diisopentadecanoylglycerol in the cytosol. isopentadecanoyl-phosphatidate cytidylyltransferase (EC 2.7.7.41), encoded by 1334191_._3_._peg_._839.
- H2O + H+ + Biuret <=> CO2 + NH3 + Urea in the cytosol. Biuret amidohydrolase (EC 3.5.1.84), encoded by 1334191_._3_._peg_._2012 or 1334191_._3_._peg_._909.
- ATP + 1,2-Diacyl-sn-glycerol dioctadec-11-enoyl <=> ADP + 1,2-dioctadec-11-enoyl-sn-glycerol 3-phosphate in the cytosol. diacylglycerol kinase (n-C18:1) (EC 2.7.1.107), encoded by 1334191_._3_._peg_._782.
- CTP + 1,2-dioctadec-11-enoyl-sn-glycerol 3-phosphate <=> PPi + H+ + CDP-1,2-dioctadec-11-enoylglycerol in the cytosol. CDP-diacylglycerol synthetase (n-C18:1) (EC 2.7.7.41), encoded by 1334191_._3_._peg_._839.
- ATP + 1,2-Diacyl-sn-glycerol dihexadecanoyl <=> ADP + 1,2-dihexadecanoyl-sn-glycerol 3-phosphate in the cytosol. diacylglycerol kinase (n-C16:0) (EC 2.7.1.107), encoded by 1334191_._3_._peg_._782.
- CTP + 1,2-dihexadecanoyl-sn-glycerol 3-phosphate <=> PPi + H+ + CDP-1,2-dihexadecanoylglycerol in the cytosol. CDP-diacylglycerol synthetase (n-C16:0) (EC 2.7.7.41), encoded by 1334191_._3_._peg_._839.
- NADH + H+ + 14-methyl-trans-pentadec-2-enoyl-ACP => NAD + 14-methyl-pentadecanoyl-ACP in the cytosol. 14-methyl-trans-pentadec-2-enoyl-ACP:NAD+ oxidoreductase (A-specific) (EC 1.3.1.0), encoded by 1334191_._3_._peg_._606.
- ATP + NH3 + Undecaprenyl-diphospho-N-acetylmuramoyl-(N-acetylglucosamine)-L-alanyl-D-glutamyl-L-lysyl-D-alanyl-D-alanine => ADP + Phosphate + H+ + Undecaprenyl-diphospho-N-acetylmuramoyl-(N-acetylglucosamine)-L-alanyl-D-glutaminyl-L-lysyl-D-alanyl-D-alanine in the cytosol. Undecaprenyl-diphospho-N-acetylmuramoyl-(N-acetylglucosamine)- (EC 6.3.1.2), encoded by 1334191_._3_._peg_._539.
- NADH + H+ + 10-methyl-trans-undec-2-enoyl-ACP => NAD + 10-methyl-undecanoyl-ACP in the cytosol. 10-methyl-trans-undec-2-enoyl-ACP:NAD+ oxidoreductase (A-specific) (EC 1.3.1.0), encoded by 1334191_._3_._peg_._606.
- Malonyl-acyl-carrierprotein- + 10-methyl-undecanoyl-ACP => CO2 + ACP + 12-methyl-3-oxo-tridecanoyl-ACP in the cytosol. 10-methyl-undecanoyl-ACP:malonyl-[acyl-carrier-protein] C-acyltransferase (decarboxylating) (EC 2.3.1.0), encoded by 1334191_._3_._peg_._596 and 1334191_._3_._peg_._600.
- NADH + H+ + 6-methyl-trans-hept-2-enoyl-ACP => NAD + 6-methyl-heptanoyl-ACP in the cytosol. 6-methyl-trans-hept-2-enoyl-ACP:NAD+ oxidoreductase (A-specific) (EC 1.3.1.0), encoded by 1334191_._3_._peg_._606.
- Malonyl-acyl-carrierprotein- + 6-methyl-heptanoyl-ACP => CO2 + ACP + 8-methyl-3-oxo-nonanoyl-ACP in the cytosol. 6-methyl-heptanoyl-ACP:malonyl-[acyl-carrier-protein] C-acyltransferase (decarboxylating) (EC 2.3.1.0), encoded by 1334191_._3_._peg_._596 and 1334191_._3_._peg_._600.
- H+ + dATP + GMP <=> GDP + dADP in the cytosol. guanylate kinase (GMP:dATP), encoded by 1334191_._3_._peg_._561.
- NAD + 5beta-Cholestane-3alpha,7alpha,26-triol <=> NADH + H+ + 3alpha,7alpha-Dihydroxy-5beta-cholestan-26-al in the cytosol. rxn03282 (EC 1.1.1.1), encoded by 1334191_._3_._peg_._1692 or 1334191_._3_._peg_._1846 or 1334191_._3_._peg_._2351 or 1334191_._3_._peg_._509.
- => RNA transcription in the cytosol. RNA transcription, encoded by 1334191_._3_._peg_._1172 and 1334191_._3_._peg_._1205 and 1334191_._3_._peg_._1206 and 1334191_._3_._peg_._2423 and 1334191_._3_._peg_._31 and 1334191_._3_._peg_._32 and 1334191_._3_._peg_._578 and 1334191_._3_._peg_._776 and 1334191_._3_._peg_._833.
- H2O + N-Methylhexanamide <=> Methanamine + Hexanoate in the cytosol. N-Methylhexanamide amidohydrolase (EC 3.5.1.39), encoded by 1334191_._3_._peg_._357.
- alpha-D-Hexose 1-phosphate <=> alpha-D-Hexose 6-phosphate in the cytosol. alpha-D-Hexose 1-phosphate 1,6-phosphomutase (EC 5.4.2.2), encoded by 1334191_._3_._peg_._1026 or 1334191_._3_._peg_._1943.
- H2O + NAD + Aminoacetaldehyde => NADH + Glycine + 2 H+ in the cytosol. aldehyde dehydrogenase (aminoacetaldehyde, NAD), encoded by 1334191_._3_._peg_._1872.
- H2O + Ala-Leu => L-Alanine + L-Leucine in the cytosol. aminopeptidase (EC 3.4.13.18), encoded by (1334191_._3_._peg_._1939 or 1334191_._3_._peg_._2030) or 1334191_._3_._peg_._547.
- 24 CDPglycerol + Diglucosyl-1,2 diisotetradecanoylglycerol <=> 24 CMP + 24 H+ + Isotetradecanoyllipoteichoic acid (n=24), linked, unsubstituted in the cytosol. isotetradecanoyl-lipoteichoic acid synthesis (n=24), linked, unsubstituted (EC 2.7.8.12), encoded by 1334191_._3_._peg_._1557 or 1334191_._3_._peg_._791.
- 24 ATP + 24 D-Alanine + Isotetradecanoyllipoteichoic acid (n=24), linked, unsubstituted => 24 PPi + 24 AMP + 48 H+ + Isotetradecanoyllipoteichoic acid (n=24), linked, D-alanine substituted in the cytosol. isotetradecanoyl-lipoteichoic acid synthesis (n=24), unlinked, D-alanine substituted, encoded by 1334191_._3_._peg_._813.
- 24 UDP-glucose + Isotetradecanoyllipoteichoic acid (n=24), linked, unsubstituted <=> 24 UDP + Isotetradecanoyllipoteichoic acid (n=24), linked, glucose substituted in the cytosol. isotetradecanoyl-lipoteichoic acid synthesis (n=24), linked, glucose substituted (EC 2.4.1.52), encoded by 1334191_._3_._peg_._965 or 1334191_._3_._peg_._966 or 1334191_._3_._peg_._967 or 1334191_._3_._peg_._969 or 1334191_._3_._peg_._970.
- H2O + 3',5'-Cyclic nucleotide <=> Nucleoside 5'-phosphate in the cytosol. 3',5'-Cyclic-nucleotide 5'-nucleotidohydrolase (EC 3.1.4.17), encoded by 1334191_._3_._peg_._2120.
- NAD + Secondary alcohol <=> NADH + H+ + Ketone in the cytosol. Secondary_alcohol:NAD+ oxidoreductase (EC 1.1.1.1), encoded by 1334191_._3_._peg_._1692 or 1334191_._3_._peg_._1846 or 1334191_._3_._peg_._2351 or 1334191_._3_._peg_._509.
- => Protein biosynthesis in the cytosol. Protein biosynthesis, encoded by (1334191_._3_._peg_._119 or 1334191_._3_._peg_._72) and (1334191_._3_._peg_._1498 or 1334191_._3_._peg_._2284) and (1334191_._3_._peg_._1580 or 1334191_._3_._peg_._2588) and 1334191_._3_._peg_._11 and 1334191_._3_._peg_._1120 and 1334191_._3_._peg_._1121 and 1334191_._3_._peg_._1122 and 1334191_._3_._peg_._1165 and 1334191_._3_._peg_._1166 and 1334191_._3_._peg_._1171 and 1334191_._3_._peg_._1173 and 1334191_._3_._peg_._1174 and 1334191_._3_._peg_._1178 and 1334191_._3_._peg_._1179 and 1334191_._3_._peg_._1180 and 1334191_._3_._peg_._1181 and 1334191_._3_._peg_._1182 and 1334191_._3_._peg_._1183 and 1334191_._3_._peg_._1184 and 1334191_._3_._peg_._1185 and 1334191_._3_._peg_._1186 and 1334191_._3_._peg_._1187 and 1334191_._3_._peg_._1188 and 1334191_._3_._peg_._1189 and 1334191_._3_._peg_._1190 and 1334191_._3_._peg_._1191 and 1334191_._3_._peg_._1192 and 1334191_._3_._peg_._1193 and 1334191_._3_._peg_._1194 and 1334191_._3_._peg_._1195 and 1334191_._3_._peg_._1196 and 1334191_._3_._peg_._1197 and 1334191_._3_._peg_._120 and 1334191_._3_._peg_._1202 and 1334191_._3_._peg_._1203 and 1334191_._3_._peg_._1211 and 1334191_._3_._peg_._128 and 1334191_._3_._peg_._129 and 1334191_._3_._peg_._1421 and 1334191_._3_._peg_._1468 and 1334191_._3_._peg_._1475 and 1334191_._3_._peg_._1892 and 1334191_._3_._peg_._2042 and 1334191_._3_._peg_._21 and 1334191_._3_._peg_._336 and 1334191_._3_._peg_._342 and 1334191_._3_._peg_._372 and 1334191_._3_._peg_._459 and 1334191_._3_._peg_._491 and 1334191_._3_._peg_._493 and 1334191_._3_._peg_._494 and 1334191_._3_._peg_._518 and 1334191_._3_._peg_._519 and 1334191_._3_._peg_._544 and 1334191_._3_._peg_._546 and 1334191_._3_._peg_._565 and 1334191_._3_._peg_._572 and 1334191_._3_._peg_._587 and 1334191_._3_._peg_._591 and 1334191_._3_._peg_._64 and 1334191_._3_._peg_._778 and 1334191_._3_._peg_._779 and 1334191_._3_._peg_._788 and 1334191_._3_._peg_._796 and 1334191_._3_._peg_._797 and 1334191_._3_._peg_._845 and 1334191_._3_._peg_._888 and 1334191_._3_._peg_._889 and 1334191_._3_._peg_._9 and 1334191_._3_._peg_._943 and 1334191_._3_._peg_._995.
- H2O + NAD + Glyoxalate <=> NADH + 2 H+ + Oxalate in the cytosol. aldehyde dehydrogenase (glyoxylate, NAD), encoded by 1334191_._3_._peg_._1872.
- ATP + 1,2-Diisohexadecanoyl-sn-glycerol <=> ADP + 1,2-diisohexadecanoyl-sn-glycerol 3-phosphate in the cytosol. isohexadecanoyl-Diacylglycerol kinase (EC 2.7.1.107), encoded by 1334191_._3_._peg_._782.
- CTP + 1,2-diisohexadecanoyl-sn-glycerol 3-phosphate <=> PPi + H+ + CDP-1,2-diisohexadecanoylglycerol in the cytosol. isohexadecanoyl-phosphatidate cytidylyltransferase (EC 2.7.7.41), encoded by 1334191_._3_._peg_._839.
- UDP-glucosamine <=> UDP-galactosamine in the cytosol. UDPglucosamine 4-epimerase (EC 5.1.3.16), encoded by 1334191_._3_._peg_._1917.
- H2O + Arbutin-6P <=> D-glucose-6-phosphate + Quinol in the cytosol. Arbutin 6-phosphate glucohydrolase (EC 3.2.1.86), encoded by 1334191_._3_._peg_._1457.
- Phosphate + Trehalose 6-phosphate <=> D-glucose-6-phosphate + beta-D-Glucose 1-phosphate in the cytosol. trehalose 6-phosphate:phosphate b-D-glucosyltransferase (EC 2.4.1.216), encoded by 1334191_._3_._peg_._1025.
- H2O + Salicin-6P => D-glucose-6-phosphate + Saligenin in the cytosol. 6-phospho-beta-glucosidase, encoded by 1334191_._3_._peg_._1457.
- Citrate <=> Acetate + Oxaloacetate in the cytosol. citrate oxaloacetate-lyase (forming acetate from the pro-S carboxymethyl group of citrate) (EC 4.1.3.6), encoded by 1334191_._3_._peg_._1529 or 1334191_._3_._peg_._1528 or 1334191_._3_._peg_._1530.
- ATP + Phycite <=> ADP + D-Erythritol 4-phosphate in the cytosol. ATP:erythritol 4-phosphotransferase (EC 2.7.1.27), encoded by 1334191_._3_._peg_._1714 or 1334191_._3_._peg_._636.
- hexadecanoyl-acp + Malonyl-acyl-carrierprotein- => CO2 + ACP + 3-Oxooctodecanoyl-ACP in the cytosol. 3-Oxooctodecanoyl-ACP:malonyl-[acyl-carrier-protein] C-acyltransferase (decarboxylating) (EC 2.3.1.0), encoded by 1334191_._3_._peg_._596 and 1334191_._3_._peg_._600.
- H2O + 5-Hydroxyisourate => CO2 + H+ + (R)-Allantoin in the cytosol. rxn04132, no gene assigned.
- L-Lactate + Menaquinone 8 => Pyruvate + Menaquinol 8 in the cytosol. L-Lactate dehydrogenase (menaquinone) (EC 1.1.2.3), encoded by 1334191_._3_._peg_._1899 or 1334191_._3_._peg_._904.
- ATP + Viomycin <=> ADP + H+ + O-Phosphoviomycin in the cytosol. ATP:viomycin O-phosphotransferase (EC 2.7.1.103), encoded by 1334191_._3_._peg_._782.
- ATP + 1,2-Dianteisopentadecanoyl-sn-glycerol <=> ADP + 1,2-dianteisopentadecanoyl-sn-glycerol 3-phosphate in the cytosol. anteisopentadecanoyl-Diacylglycerol kinase (EC 2.7.1.107), encoded by 1334191_._3_._peg_._782.
- CTP + 1,2-dianteisopentadecanoyl-sn-glycerol 3-phosphate <=> PPi + H+ + CDP-1,2-dianteisopentadecanoylglycerol in the cytosol. anteisopentadecanoyl-phosphatidate cytidylyltransferase (EC 2.7.7.41), encoded by 1334191_._3_._peg_._839.
- 24 CDPglycerol + Diglucosyl-1,2 dianteisopentadecanoylglycerol <=> 24 CMP + 24 H+ + Anteisopentadecanoyllipoteichoic acid (n=24), linked, unsubstituted in the cytosol. anteisopentadecanoyl-lipoteichoic acid synthesis (n=24), linked, unsubstituted (EC 2.7.8.12), encoded by 1334191_._3_._peg_._1557 or 1334191_._3_._peg_._791.
- 24 UDP-glucose + Anteisopentadecanoyllipoteichoic acid (n=24), linked, unsubstituted <=> 24 UDP + Anteisopentadecanoyllipoteichoic acid (n=24), linked, glucose substituted in the cytosol. anteisopentadecanoyl-lipoteichoic acid synthesis (n=24), linked, glucose substituted (EC 2.4.1.52), encoded by 1334191_._3_._peg_._965 or 1334191_._3_._peg_._966 or 1334191_._3_._peg_._967 or 1334191_._3_._peg_._969 or 1334191_._3_._peg_._970.
- 24 ATP + 24 D-Alanine + Anteisopentadecanoyllipoteichoic acid (n=24), linked, unsubstituted => 24 PPi + 24 AMP + 47 H+ + Anteisopentadecanoyllipoteichoic acid (n=24), linked, D-alanine substituted in the cytosol. anteisopentadecanoyl-lipoteichoic acid synthesis (n=24), unlinked, D-alanine substituted, encoded by 1334191_._3_._peg_._813.
- ATP + Protein histidine <=> ADP + H+ + Protein N-pros-phosphohistidine in the cytosol. ATP:protein-L-histidine N(pi)-phosphotransferase (EC 2.7.13.1), encoded by 1334191_._3_._peg_._1837 or 1334191_._3_._peg_._413.
- CMP-N-acetylneuraminate + GM2 <=> CMP + H+ + GD2 in the cytosol. rxn06750 (EC 2.4.99.8), encoded by 1334191_._3_._peg_._554.
- Isopentenyldiphosphate + pendp => PPi + H+ + all-trans-Hexaprenyl diphosphate in the cytosol. PPTT (EC 2.5.1.-, 2.5.1.33), encoded by 1334191_._3_._peg_._1129.
- Isopentenyldiphosphate + all-trans-Hexaprenyl diphosphate => PPi + H+ + all-trans-Heptaprenyl diphosphate in the cytosol. trans-hexaprenyltranstransferase (EC 2.5.1.-, 2.5.1.30), encoded by 1334191_._3_._peg_._1129.
- Isopentenyldiphosphate + all-trans-Heptaprenyl diphosphate => PPi + H+ + Farnesylfarnesylgeraniol in the cytosol. rxn12008 (EC 2.5.1.-), no gene assigned.
- NADH + H+ + 4-methyl-trans-pent-2-enoyl-ACP => NAD + 4-methyl-pentanoyl-ACP in the cytosol. 4-methyl-trans-pent-2-enoyl-ACP:NAD+ oxidoreductase (A-specific) (EC 1.3.1.0), encoded by 1334191_._3_._peg_._606.
- Malonyl-acyl-carrierprotein- + 4-methyl-pentanoyl-ACP => CO2 + ACP + 6-methyl-3-oxo-heptanoyl-ACP in the cytosol. 4-methyl-pentanoyl-ACP:malonyl-[acyl-carrier-protein] C-acyltransferase (decarboxylating) (EC 2.3.1.0), encoded by 1334191_._3_._peg_._596 and 1334191_._3_._peg_._600.
- NADH + H+ + 12-methyl-trans-tridec-2-enoyl-ACP => NAD + 12-methyl-tridecanoyl-ACP in the cytosol. 12-methyl-trans-tridec-2-enoyl-ACP:NAD+ oxidoreductase (A-specific) (EC 1.3.1.0), encoded by 1334191_._3_._peg_._606.
- Malonyl-acyl-carrierprotein- + 12-methyl-tridecanoyl-ACP => CO2 + ACP + 14-methyl-3-oxo-pentadecanoyl-ACP in the cytosol. 12-methyl-tridecanoyl-ACP:malonyl-[acyl-carrier-protein] C-acyltransferase (decarboxylating) (EC 2.3.1.0), encoded by 1334191_._3_._peg_._596 and 1334191_._3_._peg_._600.
- Protein serine <=> [Protein]-D-serine in the cytosol. [Protein]-L-serine epimerase (EC 5.1.1.16), encoded by 1334191_._3_._peg_._381.
- ADP + ribose-5-phosphate <=> Phosphate + ADPribose in the cytosol. ADP:D-ribose-5-phosphate adenylyltransferase (EC 2.7.7.35), encoded by 1334191_._3_._peg_._1059.
- 24 CDPglycerol + Diglucosyl-1,2 diisopentadecanoylglycerol <=> 24 CMP + 24 H+ + Isopentadecanoyllipoteichoic acid (n=24), linked, unsubstituted in the cytosol. isopentadecanoyl-lipoteichoic acid synthesis (n=24), linked, unsubstituted (EC 2.7.8.12), encoded by 1334191_._3_._peg_._1557 or 1334191_._3_._peg_._791.
- 24 UDP-glucose + Isopentadecanoyllipoteichoic acid (n=24), linked, unsubstituted <=> 24 UDP + Isopentadecanoyllipoteichoic acid (n=24), linked, glucose substituted in the cytosol. isopentadecanoyl-lipoteichoic acid synthesis (n=24), linked, glucose substituted (EC 2.4.1.52), encoded by 1334191_._3_._peg_._965 or 1334191_._3_._peg_._966 or 1334191_._3_._peg_._967 or 1334191_._3_._peg_._969 or 1334191_._3_._peg_._970.
- 24 ATP + 24 D-Alanine + Isopentadecanoyllipoteichoic acid (n=24), linked, unsubstituted => 24 PPi + 24 AMP + 48 H+ + Isopentadecanoyllipoteichoic acid (n=24), linked, D-alanine substituted in the cytosol. isopentadecanoyl-lipoteichoic acid synthesis (n=24), unlinked, D-alanine substituted, encoded by 1334191_._3_._peg_._813.
- CMP-N-acetylneuraminate + alpha-N-Acetylneuraminyl-2,3-beta-D-galactosyl-R <=> CMP + H+ + alpha-N-Acetylneuraminyl-2,8-alpha-N-acetylneuraminyl-2,3-beta-D- galactosyl-R in the cytosol. CMP-N-acetylneuraminate:alpha-N-acetylneuraminyl-2,3-beta-D-galactoside alpha-2,8-N-acetylneuraminyltransferase (EC 2.4.99.8), encoded by 1334191_._3_._peg_._554.
- 3-Lysolecithin <=> 2-Lysolecithin in the cytosol. Lysolecithin 2,3-acylmutase (EC 5.4.1.1), encoded by 1334191_._3_._peg_._232.
- NAD + 3-Hydroxyisobutyrate <=> NADH + H+ + 3-Oxo-2-methylpropanoate in the cytosol. 3-Hydroxy-2-methylpropanoate:NAD+ oxidoreductase (EC 1.1.1.31), encoded by 1334191_._3_._peg_._142.
- NAD + Dihydrolipoamide <=> NADH + H+ + Lipoamide in the cytosol. Dihydrolipoamide:NAD+ oxidoreductase (EC 1.8.1.4), encoded by 1334191_._3_._peg_._905.
- ATP + 1,2-Diacyl-sn-glycerol didodecanoyl <=> ADP + 1,2-didodecanoyl-sn-glycerol 3-phosphate in the cytosol. diacylglycerol kinase (n-C12:0) (EC 2.7.1.107), encoded by 1334191_._3_._peg_._782.
- CTP + 1,2-didodecanoyl-sn-glycerol 3-phosphate <=> PPi + H+ + CDP-1,2-didodecanoylglycerol in the cytosol. CDP-diacylglycerol synthetase (n-C12:0) (EC 2.7.7.41), encoded by 1334191_._3_._peg_._839.
- H2O + cellobiose 6-phoshate => D-Glucose + D-glucose-6-phosphate in the cytosol. 6-phospho-beta-D-glucosyl-(1->4)-D-glucose 6-phosphoglucohydrolase (EC 3.2.1.86), encoded by 1334191_._3_._peg_._1457 or 1334191_._3_._peg_._1457.
- NADH + H+ + 8-methyl-trans-non-2-enoyl-ACP => NAD + 8-methyl-nonanoyl-ACP in the cytosol. 8-methyl-trans-non-2-enoyl-ACP:NAD+ oxidoreductase (A-specific) (EC 1.3.1.0), encoded by 1334191_._3_._peg_._606.
- Malonyl-acyl-carrierprotein- + 8-methyl-nonanoyl-ACP => CO2 + ACP + 10-methyl-3-oxo-undecanoyl-ACP in the cytosol. 8-methyl-nonanoyl-ACP:malonyl-[acyl-carrier-protein] C-acyltransferase (decarboxylating) (EC 2.3.1.0), encoded by 1334191_._3_._peg_._596 and 1334191_._3_._peg_._600.
- 24 CDPglycerol + Diglucosyl-1,2 dimyristoylglycerol <=> 24 CMP + 24 H+ + Myristoyllipoteichoic acid (n=24), linked, unsubstituted in the cytosol. myristoyl-lipoteichoic acid synthesis (n=24), linked, unsubstituted (EC 2.7.8.12), encoded by 1334191_._3_._peg_._1557 or 1334191_._3_._peg_._791.
- 24 ATP + 24 D-Alanine + Myristoyllipoteichoic acid (n=24), linked, unsubstituted => 24 PPi + 24 AMP + 50 H+ + Myristoyllipoteichoic acid (n=24), linked, D-alanine substituted in the cytosol. myristoyl-lipoteichoic acid synthesis (n=24), unlinked, D-alanine substituted, encoded by 1334191_._3_._peg_._813.
- 24 UDP-glucose + Myristoyllipoteichoic acid (n=24), linked, unsubstituted <=> 24 UDP + Myristoyllipoteichoic acid (n=24), linked, glucose substituted in the cytosol. myristoyl-lipoteichoic acid synthesis (n=24), linked, glucose substituted (EC 2.4.1.52), encoded by 1334191_._3_._peg_._965 or 1334191_._3_._peg_._966 or 1334191_._3_._peg_._967 or 1334191_._3_._peg_._969 or 1334191_._3_._peg_._970.
- ATP + NH3 + Undecaprenyl-diphospho-N-acetylmuramoyl--N-acetylglucosamine-L-ala-D-glu-meso-2-6-diaminopimeloyl-D-ala-D-ala => ADP + Phosphate + H+ + Undecaprenyl-diphospho-N-acetylmuramoyl-(N-acetylglucosamine)-L-alanyl-D-glutaminyl-meso-2,6-diaminopimeloyl-D-alanyl-D-alanine in the cytosol. Undecaprenyl-diphospho-N-acetylmuramoyl-(N-acetylglucosamine)- (EC 6.3.1.2), encoded by 1334191_._3_._peg_._539.
- 45 CDPglycerol + N-Acetyl-beta-D-mannosaminyl-1,4-N-acetyl-D- glucosaminyldiphosphoundecaprenol <=> 45 CMP + 45 H+ + Prenol-45n teichoic acid in the cytosol. CDP-glycerol:poly(glycerophosphate) glycerophosphotransferase (EC 2.7.8.12), encoded by (1334191_._3_._peg_._1557 or 1334191_._3_._peg_._791) and 1334191_._3_._peg_._793.
- 45 UDP-glucose + Prenol-45n teichoic acid <=> 45 UDP + Prenol-45n teichoic acid-glucose substituted in the cytosol. Poly(glycerol-phosphate) alpha-glucosyltransferase (EC 2.4.1.52), encoded by 1334191_._3_._peg_._965 or 1334191_._3_._peg_._966 or 1334191_._3_._peg_._967 or 1334191_._3_._peg_._969 or 1334191_._3_._peg_._970.
- 45 ATP + 45 D-Alanine + Prenol-45n teichoic acid => 45 PPi + 45 AMP + 90 H+ + Prenol-45n teichoic acid-alanine substituted in the cytosol. D-alanine-poly(phosphoribitol) ligase (EC 6.1.1.13), encoded by (1334191_._3_._peg_._816 or 1334191_._3_._peg_._817) and 1334191_._3_._peg_._813 and 1334191_._3_._peg_._815.
- AMP + Triphosphate <=> ADP + PPi in the cytosol. adenylate kinase (Inorganic triphosphate), encoded by 1334191_._3_._peg_._1176.
- H2O + 5-Hydroxyisourate => CO2 + H+ + Allantoin in the cytosol. rxn04133, no gene assigned.
- 24 CDPglycerol + Diglucosyl-1,2 dipalmitoylglycerol <=> 24 CMP + 24 H+ + Palmitoyllipoteichoic acid (n=24), linked, unsubstituted in the cytosol. palmitoyl-lipoteichoic acid synthesis (n=24), linked, unsubstituted (EC 2.7.8.12), encoded by 1334191_._3_._peg_._1557 or 1334191_._3_._peg_._791.
- 24 UDP-glucose + Palmitoyllipoteichoic acid (n=24), linked, unsubstituted <=> 24 UDP + Palmitoyllipoteichoic acid (n=24), linked, glucose substituted in the cytosol. palmitoyl-lipoteichoic acid synthesis (n=24), linked, glucose substituted (EC 2.4.1.52), encoded by 1334191_._3_._peg_._965 or 1334191_._3_._peg_._966 or 1334191_._3_._peg_._967 or 1334191_._3_._peg_._969 or 1334191_._3_._peg_._970.
- 24 ATP + 24 D-Alanine + Palmitoyllipoteichoic acid (n=24), linked, unsubstituted => 24 PPi + 24 AMP + 48 H+ + Palmitoyllipoteichoic acid (n=24), linked, D-alanine substituted in the cytosol. palmitoyl-lipoteichoic acid synthesis (n=24), unlinked, D-alanine substituted, encoded by 1334191_._3_._peg_._813.
- H2O2 + trdrd => 2 H2O + trdox in the cytosol. hydrogen peroxide reductase (thioredoxin) (EC 1.11.1.-), encoded by Thioredoxin or Thioredoxin.
- NADH + H+ + trans-Octodec-2-enoyl-ACP => NAD + Octodecanoyl-ACP in the cytosol. trans-Octodec-2-enoyl-ACP:NAD+ oxidoreductase (A-specific) (EC 1.3.1.0), encoded by 1334191_._3_._peg_._606.
- ATP + 1,2-Diisotetradecanoyl-sn-glycerol <=> ADP + 1,2-diisotetradecanoyl-sn-glycerol 3-phosphate in the cytosol. isotetradecanoyl-Diacylglycerol kinase (EC 2.7.1.107), encoded by 1334191_._3_._peg_._782.
- CTP + 1,2-diisotetradecanoyl-sn-glycerol 3-phosphate <=> PPi + H+ + CDP-1,2-diisotetradecanoylglycerol in the cytosol. isotetradecanoyl-phosphatidate cytidylyltransferase (EC 2.7.7.41), encoded by 1334191_._3_._peg_._839.
- ATP + 1,2-Diacyl-sn-glycerol ditetradecanoyl <=> ADP + 1,2-ditetradecanoyl-sn-glycerol 3-phosphate in the cytosol. diacylglycerol kinase (n-C14:0) (EC 2.7.1.107), encoded by 1334191_._3_._peg_._782.
- CTP + 1,2-ditetradecanoyl-sn-glycerol 3-phosphate <=> PPi + H+ + CDP-1,2-ditetradecanoylglycerol in the cytosol. CDP-diacylglycerol synthetase (n-C14:0) (EC 2.7.7.41), encoded by 1334191_._3_._peg_._839.
- ATP + 1,2-Diacyl-sn-glycerol dihexadec-9-enoyl <=> ADP + 1,2-dihexadec-9-enoyl-sn-glycerol 3-phosphate in the cytosol. diacylglycerol kinase (n-C16:1) (EC 2.7.1.107), encoded by 1334191_._3_._peg_._782.
- CTP + 1,2-dihexadec-9-enoyl-sn-glycerol 3-phosphate <=> PPi + H+ + CDP-1,2-dihexadec-9-enoylglycerol in the cytosol. CDP-diacylglycerol synthetase (n-C16:1) (EC 2.7.7.41), encoded by 1334191_._3_._peg_._839.
- H+ + ocdca + Glycerophosphoglycerol => H2O + 2-Acyl-sn-glycero-3-phosphoglycerol octadecanoyl in the cytosol. Lysophospholipase L2 (2-acylglycerophosphoglycerol, n-C18:0) (EC 3.1.1.5), no gene assigned.
- H+ + ocdca + 2-Acyl-sn-glycero-3-phosphoglycerol octadecanoyl => H2O + Phosphatidylglycerol dioctadecanoyl in the cytosol. Phospholipase A1 (phosphatidylglycerol, n-C18:0) (periplasm) (EC 3.1.1.32), no gene assigned.
- 2 Phosphatidylglycerol dioctadecanoyl => Glycerol + Stearoylcardiolipin (B. subtilis) in the cytosol. stearoyl-cardiolipin synthase, no gene assigned.
- O2 + 2 2-Octaprenylphenol => 2 2-Octaprenyl-6-hydroxyphenol in the cytosol. 2-octaprenylphenol hydroxylase, no gene assigned.
- O2 + 2-Octaprenyl-6-methoxyphenol => H2O + 2-Octaprenyl-6-methoxy-1,4-benzoquinone in the cytosol. 2-octaprenyl-6-methoxyphenol hydroxylase, no gene assigned.
- H2O + Adenosine 3-5-bisphosphate => Phosphate + AMP in the cytosol. Adenosine 3',5'-bisphosphate 3'-phosphohydrolase (EC 3.1.3.7), no gene assigned.
- UDP-glucose + 1,2-Dianteisoheptadecanoyl-sn-glycerol => UDP + Monoglucosyl-1,2 dianteisoheptadecanoylglycerol in the cytosol. anteisoheptadecanoyl-UDP-glucosyltransferase (monoglucosyl), no gene assigned.
- UDP-glucose + Monoglucosyl-1,2 dianteisoheptadecanoylglycerol => UDP + Diglucosyl-1,2 dianteisoheptadecanoylglycerol in the cytosol. anteisoheptadecanoyl-UDP-glucosyltransferase (diglucosyl), no gene assigned.
- 24 CDPglycerol + Diglucosyl-1,2 dianteisoheptadecanoylglycerol <=> 24 CMP + 24 H+ + Anteisoheptadecanoyllipoteichoic acid (n=24), linked, unsubstituted in the cytosol. anteisoheptadecanoyl-lipoteichoic acid synthesis (n=24), linked, unsubstituted (EC 2.7.8.12), encoded by 1334191_._3_._peg_._1557 or 1334191_._3_._peg_._791.
- 24 UDP-glucose + Anteisoheptadecanoyllipoteichoic acid (n=24), linked, unsubstituted <=> 24 UDP + Anteisoheptadecanoyllipoteichoic acid (n=24), linked, glucose substituted in the cytosol. anteisoheptadecanoyl-lipoteichoic acid synthesis (n=24), linked, glucose substituted (EC 2.4.1.52), encoded by 1334191_._3_._peg_._965 or 1334191_._3_._peg_._966 or 1334191_._3_._peg_._967 or 1334191_._3_._peg_._969 or 1334191_._3_._peg_._970.
- 24 ATP + 24 D-Alanine + Anteisoheptadecanoyllipoteichoic acid (n=24), linked, unsubstituted => 24 PPi + 24 AMP + 48 H+ + Anteisoheptadecanoyllipoteichoic acid (n=24), linked, D-alanine substituted in the cytosol. anteisoheptadecanoyl-lipoteichoic acid synthesis (n=24), unlinked, D-alanine substituted, encoded by 1334191_._3_._peg_._813.
- 24 UDP-N-acetylglucosamine + Anteisoheptadecanoyllipoteichoic acid (n=24), linked, unsubstituted => 24 UDP + Anteisoheptadecanoyllipoteichoic acid (n=24), linked, N-acetyl-D-glucosamine in the cytosol. anteisoheptadecanoyl-lipoteichoic acid synthesis (n=24), linked, N-acetylglucosamine substituted (EC 2.7.8.-), no gene assigned.
- UDP-glucose + 1,2-Diacyl-sn-glycerol dioctadecanoyl => UDP + Monoglucosyl-1,2 distearoylglycerol in the cytosol. stearoyl-UDP-glucosyltransferase (monoglucosyl), no gene assigned.
- UDP-glucose + Monoglucosyl-1,2 distearoylglycerol => UDP + Diglucosyl-1,2 distearoylglycerol in the cytosol. stearoyl-UDP-glucosyltransferase (diglucosyl), no gene assigned.
- 24 CDPglycerol + Diglucosyl-1,2 distearoylglycerol <=> 24 CMP + 24 H+ + Stearoyllipoteichoic acid (n=24), linked, unsubstituted in the cytosol. stearoyl-lipoteichoic acid synthesis (n=24), linked, unsubstituted (EC 2.7.8.12), encoded by 1334191_._3_._peg_._1557 or 1334191_._3_._peg_._791.
- 24 UDP-glucose + Stearoyllipoteichoic acid (n=24), linked, unsubstituted <=> 24 UDP + Stearoyllipoteichoic acid (n=24), linked, glucose substituted in the cytosol. stearoyl-lipoteichoic acid synthesis (n=24), linked, glucose substituted (EC 2.4.1.52), encoded by 1334191_._3_._peg_._965 or 1334191_._3_._peg_._966 or 1334191_._3_._peg_._967 or 1334191_._3_._peg_._969 or 1334191_._3_._peg_._970.
- 24 ATP + 24 D-Alanine + Stearoyllipoteichoic acid (n=24), linked, unsubstituted => 24 PPi + 24 AMP + 48 H+ + Stearoyllipoteichoic acid (n=24), linked, D-alanine substituted in the cytosol. stearoyl-lipoteichoic acid synthesis (n=24), unlinked, D-alanine substituted, encoded by 1334191_._3_._peg_._813.
- 24 UDP-N-acetylglucosamine + Stearoyllipoteichoic acid (n=24), linked, unsubstituted => 24 UDP + Stearoyllipoteichoic acid (n=24), linked, N-acetyl-D-glucosamine in the cytosol. stearoyl-lipoteichoic acid synthesis (n=24), linked, N-acetylglucosamine substituted (EC 2.7.8.-), no gene assigned.
- UDP-glucose + 1,2-Diisoheptadecanoyl-sn-glycerol => UDP + Monoglucosyl-1,2 diisoheptadecanoylglycerol in the cytosol. isoheptadecanoyl-UDP-glucosyltransferase (monoglucosyl), no gene assigned.
- UDP-glucose + Monoglucosyl-1,2 diisoheptadecanoylglycerol => UDP + Diglucosyl-1,2 diisoheptadecanoylglycerol in the cytosol. isoheptadecanoyl-UDP-glucosyltransferase (diglucosyl), no gene assigned.
- 24 CDPglycerol + Diglucosyl-1,2 diisoheptadecanoylglycerol <=> 24 CMP + 24 H+ + Isoheptadecanoyllipoteichoic acid (n=24), linked, unsubstituted in the cytosol. isoheptadecanoyl-lipoteichoic acid synthesis (n=24), linked, unsubstituted (EC 2.7.8.12), encoded by 1334191_._3_._peg_._1557 or 1334191_._3_._peg_._791.
- 24 UDP-glucose + Isoheptadecanoyllipoteichoic acid (n=24), linked, unsubstituted <=> 24 UDP + Isoheptadecanoyllipoteichoic acid (n=24), linked, glucose substituted in the cytosol. isoheptadecanoyl-lipoteichoic acid synthesis (n=24), linked, glucose substituted (EC 2.4.1.52), encoded by 1334191_._3_._peg_._965 or 1334191_._3_._peg_._966 or 1334191_._3_._peg_._967 or 1334191_._3_._peg_._969 or 1334191_._3_._peg_._970.
- 24 ATP + 24 D-Alanine + Isoheptadecanoyllipoteichoic acid (n=24), linked, unsubstituted => 24 PPi + 24 AMP + 48 H+ + Isoheptadecanoyllipoteichoic acid (n=24), linked, D-alanine substituted in the cytosol. isoheptadecanoyl-lipoteichoic acid synthesis (n=24), unlinked, D-alanine substituted, encoded by 1334191_._3_._peg_._813.
- 24 UDP-N-acetylglucosamine + Isoheptadecanoyllipoteichoic acid (n=24), linked, unsubstituted => 24 UDP + Isoheptadecanoyllipoteichoic acid (n=24), linked, N-acetyl-D-glucosamine in the cytosol. isoheptadecanoyl-lipoteichoic acid synthesis (n=24), linked, N-acetylglucosamine substituted (EC 2.7.8.-), no gene assigned.
- H+ + Glycerophosphoethanolamine + ocdca => H2O + 2-Acyl-sn-glycero-3-phosphoethanolamine (n-C18:0) in the cytosol. Lysophospholipase L2 (2-acylglycerophosphoethanolamine, n-C18:0) (EC 3.1.1.5), no gene assigned.
- H+ + ocdca + 2-Acyl-sn-glycero-3-phosphoethanolamine (n-C18:0) => H2O + phosphatidylethanolamine dioctadecanoyl in the cytosol. Phospholipase A1 (phosphatidylethanolamine, n-C18:0) (periplasm) (EC 3.1.1.32), no gene assigned.
- H2O + 30 UDP-glucose + 30 UDP-N-acetyl-D-galactosamine => 30 UDP + 30 H+ + 30 UMP + tcam in the cytosol. TECA4S, no gene assigned.
- 6 H2O + 14 NADP + 8 CoA + 7 CO2 + Palmitate => 14 NADPH + Acetyl-CoA + 20 H+ + 7 Malonyl-CoA in the cytosol. b-ketoacyl synthetase (palmitate, n-C16:0), no gene assigned.
- Acetyl-CoA + Carboxybiotin-carboxyl-carrier protein => Malonyl-CoA + Holo-[carboxylase] in the cytosol. Acetyl-CoA:carbon-dioxide ligase (ADP-forming) (EC 6.4.1.2), encoded by 1334191_._3_._peg_._604 and 1334191_._3_._peg_._605.
- ATP + H2CO3 + Holo-[carboxylase] <=> ADP + Phosphate + H+ + Carboxybiotin-carboxyl-carrier protein in the cytosol. biotin-carboxyl-carrier-protein:carbon-dioxide ligase (ADP-forming) (EC 6.3.4.14), encoded by 1334191_._3_._peg_._601 and 1334191_._3_._peg_._603.
- Acetyl-CoA + Maltose => CoA + Acetyl-maltose in the cytosol. Acetyl-CoA:maltose O-acetyltransferase (EC 2.3.1.79), encoded by 1334191_._3_._peg_._1239 or 1334191_._3_._peg_._1245 or 1334191_._3_._peg_._1247 or 1334191_._3_._peg_._1682 or 1334191_._3_._peg_._1946.
- S-Adenosyl-L-methionine + Phospholipid olefinic fatty acid <=> S-Adenosyl-homocysteine + H+ + Phospholipid methylene fatty acid in the cytosol. S-Adenosyl-L-methionine:unsaturated-phospholipid methyltransferase (methenylating) (EC 2.1.1.16), encoded by 1334191_._3_._peg_._1940.
- S-Adenosyl-homocysteine + H+ + Menaquinone 7 => S-Adenosyl-L-methionine + 2dmmq7 in the cytosol. S-adenosylmethione:2-demthylmenaquinone methyltransferase (menaquinone 7), no gene assigned.
- NADH + CO2 + PPi + H+ + 2dmmq7 => NAD + 1-4-Dihydroxy-2-naphthoate + all-trans-Heptaprenyl diphosphate in the cytosol. 1,4-dihydroxy-2-naphthoate octaprenyltransferase, no gene assigned.